Cardiolipin Biosynthesis CL(8:0/i-13:0/i-14:0/i-15:0) (SMP0432981)

Organism: Mus musculus
Category: Metabolite Pathway / Metabolic

Reactions among these elements
1. Dihydroxyacetone phosphate + NADH => Glycerol 3-phosphate + NAD; catalyst: Glycerol-3-phosphate dehydrogenase [NAD(+)], cytoplasmic (Gpd1)
2. Octanoyl-CoA + Glycerol 3-phosphate => Coenzyme A + LysoPA(8:0/0:0); catalyst: Glycerol-3-phosphate acyltransferase (Gpam)
3. LysoPA(8:0/0:0) + Isotridecanoyl-CoA => Coenzyme A + PA(8:0/i-13:0); catalyst: 1-Acyl-sn-glycerol-3-phosphate acyltransferase epsilon

Proteins
Glycerol-3-phosphate dehydrogenase [NAD(+)], cytoplasmic (Gpd1, P13707); Glycerol-3-phosphate dehydrogenase [NAD(+)], cytoplasmic (Gpd1, Q5DTS5); 1-Acyl-sn-glycerol-3-phosphate acyltransferase epsilon (Agpat5, Q9D1E8); 1-acyl-sn-glycerol-3-phosphate acyltransferase epsilon (Agpat5, Q8CGN6); Phosphatidate cytidylyltransferase 2 (Cds2, Q99L43); Phosphatidate cytidylyltransferase 2 (Cds2, Q6NSU1); CDP-diacylglycerol--glycerol-3-phosphate 3-phosphatidyltransferase, mitochondrial (Pgs1, Q8BHF7); CDP-diacylglycerol--glycerol-3-phosphate 3-phosphatidyltransferase, mitochondrial (Pgs1, Q8R4R7); Phosphatidylglycerophosphatase and protein-tyrosine phosphatase 1 (Ptpmt1, Q66GT5); Phosphatidylglycerophosphatase and protein-tyrosine phosphatase 1 (Ptpmt1, Q9D622); Glycerol-3-phosphate acyltransferase; Cardiolipin synthase

Genes in the diagram
Gpam, Crls1

Metabolites
CDP-DG(i-14:0/i-15:0); Coenzyme A; Cytidine monophosphate; Cytidine triphosphate; Dihydroxyacetone phosphate; Glycerol 3-phosphate; Hydrogen Ion; Isotridecanoyl-CoA; LysoPA(8:0/0:0); NAD; NADH; Octanoyl-CoA; PA(8:0/i-13:0); PG(16:0/16:0); Phosphate; Pyrophosphate; Water

Summary
Cardiolipin (CL) is an important component of the inner mitochondrial membrane where it constitutes about 20% of the total lipid composition. It is essential for the optimal function of numerous enzymes that are involved in mitochondrial energy metabolism (Wikipedia). Cardiolipin biosynthesis occurs mainly in the mitochondria, but there also exists an alternative synthesis route for CDP-diacylglycerol that takes place in the endoplasmic reticulum. This second route may supplement this pathway. All membrane-localized enzymes are coloured dark green in the image. First, dihydroxyacetone phosphate (or glycerone phosphate) from glycolysis is used by the cytosolic enzyme glycerol-3-phosphate dehydrogenase [NAD(+)] to synthesize sn-glycerol 3-phosphate. Second, the mitochondrial outer membrane enzyme glycerol-3-phosphate acyltransferase esterifies an acyl-group to the sn-1 position of sn-glycerol 3-phosphate to form 1-acyl-sn-glycerol 3-phosphate (lysophosphatidic acid or LPA). Third, the enzyme 1-acyl-sn-glycerol-3-phosphate acyltransferase converts LPA into phosphatidic acid (PA or 1,2-diacyl-sn-glycerol 3-phosphate) by esterifying an acyl-group to the sn-2 position of the glycerol backbone. PA is then transferred to the inner mitochondrial membrane to continue cardiolipin synthesis. Fourth, magnesium-dependent phosphatidate cytidylyltransferase catalyzes the conversion of PA into CDP-diacylglycerol. Fifth, CDP-diacylglycerol--glycerol-3-phosphate 3-phosphatidyltransferase synthesizes phosphatidylglycerophosphate (PGP). Sixth, phosphatidylglycerophosphatase and protein-tyrosine phosphatase dephosphorylates PGP to form phosphatidylglycerol (PG). Last, cardiolipin synthase catalyzes the synthesis of cardiolipin by transferring a phosphatidyl group from a second CDP-diacylglycerol to PG. It requires a divalent metal cation cofactor.

References
PMID 3027100, PMID 3755721, PMID 3015943, PMID 1721057, PMID 16682971, PMID 16141072